Ubiquinone and other terpenoid-quinone biosynthesis in an organism or community that the file does not name
Subsystem of 2025-01-21-gap-filled-all-sequential (C-CoMP-STC/GEM-mit1002), a genome-scale metabolic model of an organism or community that the file does not name. It holds 16 reactions and 7 genes.
The model file names no subsystems; reactions are grouped by the subsystem or pathway that their identifiers have in BiGG, VMH, KEGG or MetaCyc, so a group may be only a fragment of its pathway.

1. L-Tyrosine:2-oxoglutarate aminotransferase, EC 2.6.1.5, 2.6.1.9, 2.6.1.57, 2.6.1.1
   2-Oxoglutarate + L-Tyrosine ⇌ L-Glutamate + p-hydroxyphenylpyruvate  (cytosol)
   Genes: 2183_gene or 2548_gene

2. chorismate pyruvate-lyase (4-hydroxybenzoate-forming), EC 4.1.3.40
   Chorismate → Pyruvate + 4-Hydroxybenzoate  (cytosol)
   Genes: 64_gene

3. solanesyl-diphosphate:4-hydroxybenzoate nonaprenyltransferase, EC 2.5.1.39
   4-Hydroxybenzoate + Solanesyl diphosphate → PPi + H+ + Nonaprenyl-4-hydroxybenzoate  (cytosol)
   Genes: 65_gene

4. all-trans-octaprenyl-diphosphate:4-hydroxybenzoate 3-octaprenyltransferase, EC 2.5.1.39, 2.5.1.-
   4-Hydroxybenzoate + Farnesylfarnesylgeraniol → PPi + H+ + 3-Octaprenyl-4-hydroxybenzoate  (cytosol)
   Genes: 65_gene

5. 3-octaprenyl-4-hydroxybenzoate carboxy-lyase, EC 4.1.1.-
   H+ + 3-Octaprenyl-4-hydroxybenzoate → CO2 + 2-Octaprenylphenol  (cytosol)
   Genes: 3497_gene or 3497_gene

6. rxn03394, EC 1.14.13.-
   NADPH + O2 + H+ + 2-Octaprenylphenol → H2O + NADP + 2-Octaprenyl-6-hydroxyphenol  (cytosol)

7. S-adenosyl-L-methionine:3-(all-trans-octaprenyl)benzene-1,2-diol 2-O-methyltransferase, EC 2.1.1.222
   S-Adenosyl-L-methionine + 2-Octaprenyl-6-hydroxyphenol ⇌ S-Adenosyl-homocysteine + H+ + 2-Octaprenyl-6-methoxyphenol  (cytosol)
   Genes: 2109_gene or 2109_gene

8. 3-demethylubiquinone-9 3-o-methyltransferase, EC 2.1.1.64
   S-Adenosyl-L-methionine + 2-Octaprenyl-3-methyl-5-hydroxy-6-methoxy-1,4-benzoquinone ⇌ S-Adenosyl-homocysteine + H+ + Ubiquinone-8  (cytosol)
   Genes: 2109_gene

9. rxn03397_c0, EC 2.1.1.201
   2-Octaprenyl-6-methoxy-1,4-benzoquinone + S-Adenosyl-L-methionine → S-Adenosyl-homocysteine + H+ + 2-Octaprenyl-3-methyl-6-methoxy-1,4-benzoquinone  (cytosol)

10. 2-Octaprenyl-3-methyl-6-methoxy-1,4-benzoquinone ,NADPH2:oxygen oxidoreductase, EC 1.14.13.-
   NADPH + O2 + H+ + 2-Octaprenyl-3-methyl-6-methoxy-1,4-benzoquinone → H2O + NADP + 2-Octaprenyl-3-methyl-5-hydroxy-6-methoxy-1,4-benzoquinone  (cytosol)
   Genes: 1428_gene

11. Chorismate hydroxymutase, EC 5.4.99.6, 5.4.4.2
   Chorismate → Isochorismate  (cytosol)

12. 2-succinyl-5-enolpyruvyl-6-hydroxy-3-cyclohexene-1-carboxylate synthase, EC 2.2.1.9
   2-Oxoglutarate + H+ + Isochorismate → CO2 + 2-Succinyl-5-enolpyruvyl-6-hydroxy-3-cyclohexene-1-carboxylate  (cytosol)

13. 2-succinyl-6-hydroxy-2,4-cyclohexadiene-1-carboxylate synthase, EC 4.2.99.20
   2-Succinyl-5-enolpyruvyl-6-hydroxy-3-cyclohexene-1-carboxylate → SHCHC + Pyruvate  (cytosol)

14. (1R,6R)-6-hydroxy-2-succinylcyclohexa-2,4-diene-1-carboxylate hydrolyase (2-succinylbenzoate-forming), EC 4.2.1.113
   SHCHC → H2O + Succinylbenzoate  (cytosol)

15. O-Succinylbenzoate:CoA ligase (AMP-forming), EC 6.2.1.26
   Succinylbenzoate + ATP + CoA → PPi + AMP + H+ + Succinylbenzoyl-CoA  (cytosol)

16. O-Succinylbenzoyl-CoA 1,4-dihydroxy-2-naphthoate-lyase, EC 4.1.3.36
   Succinylbenzoyl-CoA → CoA + 1-4-Dihydroxy-2-naphthoate  (cytosol)